AGORA2 Cutibacterium acnes C1: Pentose phosphate pathway
Organism: Cutibacterium acnes C1
22 reactions and 30 genes.

reaction | equation | compartment | EC | gene rule | PMID
ARABI: arabinose isomerase | D-Arabinose <-> D-ribulose | cytosol | 5.3.1.3 | - | -
RBK_D: D-Ribulokinase | ATP + D-ribulose -> ADP + H+ + D-ribulose 5-phosphate(2-) | cytosol | 2.7.1.47 | - | -
RPE: Ribulose 5-Phosphate 3-Epimerase | D-ribulose 5-phosphate(2-) <-> D-xylulose 5-phosphate(2-) | cytosol | 5.1.3.1 | WP_002516775.1 or PAC1_RS06170 | -
TDPGAT: D-xylulose-5-phosphate:thiamin diphosphate glycolaldehydetransferase | H+ + Thiamine diphosphate + D-xylulose 5-phosphate(2-) <-> alpha,beta-Dihydroxyethyl-ThDP + Glyceraldehyde 3-phosphate | cytosol | - | WP_041446296.1 | -
DRPAr: 2-Deoxy-D-ribose-5-phosphate acetaldehyde-lyase | 2-deoxy-D-ribose 5-phosphate(2-) <-> Acetaldehyde + Glyceraldehyde 3-phosphate | cytosol | 4.1.2.4 | PAC1_RS10340 or PAC1_RS06250 | -
EDA_R: 2-dehydro-3-deoxy-D-gluconate-6-phosphate | 2-Dehydro-3-deoxy-D-gluconate 6-phosphate <-> Glyceraldehyde 3-phosphate + Pyruvate | cytosol | 4.1.2.14 | 1234380.3.2254_1.peg or 1234380.3.394_1.peg | -
TALA: Transaldolase | Glyceraldehyde 3-phosphate + Sedoheptulose 7-phosphate <-> D-Erythrose 4-phosphate + D-Fructose 6-phosphate | cytosol | 2.2.1.2 | 1234380.3.480_41.peg | -
FBA3: Sedoheptulose 1,7-bisphosphate D-glyceraldehyde-3-phosphate-lyase | Sedoheptulose 1,7-bisphosphate <-> Dihydroxyacetone phosphate + D-Erythrose 4-phosphate | cytosol | 4.1.2.13 | PAC1_RS10180 or PAC1_RS10240 | -
TKT2: Transketolase | D-Erythrose 4-phosphate + D-xylulose 5-phosphate(2-) <-> D-Fructose 6-phosphate + Glyceraldehyde 3-phosphate | cytosol | 2.2.1.1 | 1234380.3.2458_42.peg | -
TKT1: Transketolase | alpha-D-Ribose 5-phosphate + D-xylulose 5-phosphate(2-) <-> Glyceraldehyde 3-phosphate + Sedoheptulose 7-phosphate | cytosol | 2.2.1.1 | 1234380.3.2458_42.peg | -
PFK_3: ATPSedoheptulose 7-phosphate 1-phosphotransferase | ATP + Sedoheptulose 7-phosphate -> ADP + H+ + Sedoheptulose 1,7-bisphosphate | cytosol | 2.7.1.11 | WP_002519750.1 or WP_011183599.1 or PAC1_RS00460 | -
RPI: Ribose-5-Phosphate Isomerase | alpha-D-Ribose 5-phosphate <-> D-ribulose 5-phosphate(2-) | cytosol | 5.3.1.6 | 1234380.3.1730_40.peg or 1234380.3.2464_40.peg | -
DRBK: Deoxyribokinase | ATP + 2-deoxy-D-ribose -> 2-deoxy-D-ribose 5-phosphate(2-) + ADP + H+ | cytosol | 2.7.1.15 | PAC1_RS00090 or WP_002516803.1 or PAC1_RS06235 or WP_015011270.1 | -
G6PBDH: beta-D-Glucose-6-phosphateNADP+ 1-oxoreductase | beta-D-glucose 6-phosphate + NADP+ <-> 6-phospho-D-glucono-1,5-lactone + H+ + NADPH | cytosol | 1.1.1.49 | 1234380.3.1699_46.peg | -
PGL: 6-Phosphogluconolactonase | 6-phospho-D-glucono-1,5-lactone + H2O -> 6-Phospho-D-gluconate + H+ | cytosol | 3.1.1.31 | 1234380.3.1701_31.peg | -
GND: Phosphogluconate Dehydrogenase | 6-Phospho-D-gluconate + NADP+ -> CO2 + NADPH + D-ribulose 5-phosphate(2-) | cytosol | 1.1.1.351, 1.1.1.44 | 1234380.3.1736_18.peg | -
G6PDH2: glucose 6-phosphate dehydrogenase | D-Glucose 6-phosphate + NADP+ -> 6-phospho-D-glucono-1,5-lactone + H+ + NADPH | cytosol | - | 1234380.3.1699_46.peg | -
HMR_9800: ATP:Sedoheptulose 1-Phosphotransferase | Sedoheptulose + ATP <-> Sedoheptulose 1-phosphate + ADP + H+ | cytosol | 2.7.1.3 | PAC1_RS09120 | -
RBK: Ribokinase | ATP + D-ribose -> ADP + H+ + alpha-D-Ribose 5-phosphate | cytosol | 2.7.1.15 | PAC1_RS00090 or PAC1_RS06235 or WP_002516803.1 or WP_015011270.1 | -
PRPPS: Phosphoribosylpyrophosphate Synthetase | ATP + alpha-D-Ribose 5-phosphate <-> AMP + H+ + 5-Phospho-alpha-D-ribose 1-diphosphate | cytosol | 2.7.6.1 | WP_002513271.1 or PAC1_RS02720 | -
RBK_L1: L-ribulokinase (L-ribulose) | ATP + L-Ribulose -> ADP + H+ + L-Ribulose 5-phosphate | cytosol | 2.7.1.16 | WP_002519768.1 or PAC1_RS11735 or PAC1_RS11725 | -
XYLK: Xylulokinase | ATP + D-xylulose -> ADP + H+ + D-xylulose 5-phosphate(2-) | cytosol | 2.7.1.17 | WP_015011818.1 | -

Genes: PAC1_RS00090, WP_002516803.1, PAC1_RS06235, WP_015011270.1, PAC1_RS10340, PAC1_RS06250, 1234380.3.2254_1.peg, 1234380.3.394_1.peg, PAC1_RS10180, PAC1_RS10240, 1234380.3.1699_46.peg, 1234380.3.1736_18.peg, PAC1_RS09120, WP_002519750.1, WP_011183599.1, PAC1_RS00460, 1234380.3.1701_31.peg, WP_002513271.1, PAC1_RS02720, WP_002519768.1, PAC1_RS11735, PAC1_RS11725, WP_002516775.1, PAC1_RS06170, 1234380.3.1730_40.peg, 1234380.3.2464_40.peg, 1234380.3.480_41.peg, WP_041446296.1, 1234380.3.2458_42.peg, WP_015011818.1